AGORA2 Enterococcus faecium UAA721: Glutathione metabolism
Organism: Enterococcus faecium UAA721
5 reactions and 6 genes.

1. Alanyl Aminopeptidase (Cys-Gly) (AMPTASECG), EC 3.4.11.1, 3.4.11.2, 3.4.11.23, 3.4.13.-, 3.4.13.18
   L-cysteinylglycine + H2O -> L-cysteine + Glycine  (cytosol)
   Genes: SKC_RS10910 or SKC_RS11145 or SKC_RS09175

2. Gamma-Glutamylcysteine Synthetase (GLUCYS), EC 6.3.2.2
   ATP + L-cysteine + L-glutamate -> ADP + gamma-L-Glutamyl-L-cysteine + H+ + phosphate  (cytosol)
   Genes: SKC_RS03995

3. Glutathione Synthetase (GTHS), EC 6.3.2.3
   ATP + gamma-L-Glutamyl-L-cysteine + Glycine -> ADP + Reduced glutathione + H+ + phosphate  (cytosol)
   Genes: SKC_RS03995

4. Glutathione Peroxidase (GTHP), EC 1.11.1.9
   2 Reduced glutathione + Hydrogen peroxide -> Oxidized glutathione + 2 H2O  (cytosol)
   Genes: SKC_RS09025

5. glutathione disulfide reductase (GTHRD), EC 1.8.1.7
   2 Reduced glutathione + NADP+ <-> Oxidized glutathione + H+ + NADPH  (cytosol)
   Genes: SKC_RS12280

Genes: SKC_RS10910, SKC_RS11145, SKC_RS09175, SKC_RS03995, SKC_RS09025, SKC_RS12280